Bacterial secretion system - Cyanobacterium sp. DS4
KEGG pathway cyd03070
Organism: Cyanobacterium sp. DS4 (Prokaryotes > Bacteria > Cyanobacteriota > Cyanobacterium)
The steps and any description are KEGG's general ones. This genome's genes are matched to them by orthology.
Only part of this genome's gene assignments is listed here.
Class: Environmental Information Processing > Membrane transport

Gram-negative bacteria secrete a wide range of proteins whose functions include biogenesis of organelles, such as pilli and flagella, nutrient acquisition, virulence, and efflux of drugs and other toxins. Six distinct secretion systems have been shown to mediate protein export through the inner and outer membranes of Gram-negative bacteria. These pathways are highly conserved throughout the Gram-negative bacterial species. In Gram-positive bacteria, secreted proteins are commonly translocated across the single membrane by the Sec pathway or the two-arginine (Tat) pathway.

Genes
secA (Dongsha4_06000): preprotein translocase subunit SecA [K03070; EC 7.4.2.8]
secE (Dongsha4_11815): preprotein translocase subunit SecE [K03073]
secF (Dongsha4_11140): preprotein translocase subunit SecF [K03074]
secG (Dongsha4_02515): preprotein translocase subunit SecG [K03075]
secY (Dongsha4_07385): preprotein translocase subunit SecY [K03076]
ffh (Dongsha4_14755): signal recognition particle subunit SRP54 [K03106; EC 3.6.5.4]
ftsY (Dongsha4_08470): fused signal recognition particle receptor [K03110]
tatA (Dongsha4_17155): twin-arginine translocase TatA/TatE family subunit [K03116]
tatC (Dongsha4_16030): sec-independent protein translocase protein TatC [K03118]
yidC (Dongsha4_07705): YidC/Oxa1 family membrane protein insertase [K03217]
Dongsha4_14805: peptidase domain-containing ABC transporter [K11004]
